Steroid degradation in Solibacter usitatus (strain Ellin6076)
Subsystem of Path2Models BMID000000140853, a genome-scale metabolic model of Solibacter usitatus (strain Ellin6076). It holds 6 reactions.
The model assigns no subsystems; reactions are grouped by the KEGG pathway of their KEGG reaction, so a group may be only a fragment of its pathway. Arrows are two-way because the pipeline did not curate directions.

- H2O + 3-Hydroxy-5,9,17-trioxo-4,5:9,10-disecoandrosta-1(10),2-dien-4-oate <-> H(+) + 2-Hydroxy-cis-hex-2,4-dienoate + 9,17-dioxo-1,2,3,4,10,19-hexanorandrostan-5-oate in the intracellular. 4,5:9,10-diseco-3-hydroxy-5,9,17-trioxoandrosta-1(10),2-diene-4-oate hydrolase ( (2Z,4Z)-2-hydroxyhexa-2,4-dienoate-forming) (EC 3.7.1.17), no gene assigned.
- H(+) + 3-Hydroxy-5,9,17-trioxo-4,5:9,10-disecoandrosta-1(10),2-dien-4-oate <-> 3,4-dihydroxy-9,10-secoandrosta-1,3,5(10)-triene-9,17-dione + dioxygen in the intracellular. 3,4-Dihydroxy-9,10-secoandrosta-1,3,5(10)-triene-9,17-dione:oxygen 4,5-oxidoreductase (decyclizing) (EC 1.13.11.25), no gene assigned.
- H(+) + H2O + 3,4-dihydroxy-9,10-secoandrosta-1,3,5(10)-triene-9,17-dione + flavin mononucleotide <-> FMNH2 + dioxygen + 3-hydroxy-9,10-secoandrosta-1,3,5(10)-triene-9,17-dione in the intracellular. 3-hydroxy-9,10-secoandrosta-1,3,5(10)-triene-9,17-dione,FMNH2:oxygen oxidoreductase (EC 1.14.14.12), no gene assigned.
- 3-hydroxy-9,10-secoandrosta-1,3,5(10)-triene-9,17-dione <-> 9alpha-hydroxyandrosta-1,4-diene-3,17-dione in the intracellular. R09885, no gene assigned.
- H2O + 9alpha-hydroxyandrosta-1,4-diene-3,17-dione + NAD(+) <-> H(+) + NADH(2-) + androsta-1,4-diene-3,17-dione + dioxygen in the intracellular. androsta-1,4-diene-3,17-dione,NADH:oxygen oxidoreductase (9alpha-hydroxylating) (EC 1.14.13.142), no gene assigned.
- androstenedione + an oxidized electron acceptor <-> AH2 + androsta-1,4-diene-3,17-dione in the intracellular. androstenedione:acceptor Delta1-oxidoreductase (EC 1.3.99.4), no gene assigned.